Histidine metabolism in an organism or community that the file does not name
Subsystem of bin2_SPAdes_re-assembly_contigs.fa_assembly.RAST.mdl (vicru93/Community-scale-metabolic-modelling-in-AD), a genome-scale metabolic model of an organism or community that the file does not name. It holds 15 reactions and 23 genes.
The model file names no subsystems; reactions are grouped by the subsystem or pathway that their identifiers have in BiGG, VMH, KEGG or MetaCyc, so a group may be only a fragment of its pathway.

1. 5-Amino-2-oxopentanoate:2-oxoglutarate aminotransferase (rxn02320_c0), EC 2.6.1.9
   2-Oxoglutarate + L-histidinol-phosphate <-> L-Glutamate + imidazole acetol-phosphate  (cytosol)
   Genes: bin2_SPAdes_re-assembly_contigs.fa_assembly.RAST.CDS.1662_mRNA and bin2_SPAdes_re-assembly_contigs.fa_assembly.RAST.CDS.1662

2. 5-Formiminotetrahydrofolate:L-glutamate N-formiminotransferase (rxn01641_c0), EC 2.1.2.5
   L-Glutamate + 5-Formiminotetrahydrofolate <-> Tetrahydrofolate + N-Formimino-L-glutamate  (cytosol)
   Genes: bin2_SPAdes_re-assembly_contigs.fa_assembly.RAST.CDS.1600 or bin2_SPAdes_re-assembly_contigs.fa_assembly.RAST.CDS.1600

3. 1-(5-phospho-D-ribosyl)-ATP:diphosphate phospho-alpha-D-ribosyl-transferase (rxn00789_c0), EC 2.4.2.17
   ATP + PRPP -> PPi + H+ + Phosphoribosyl-ATP  (cytosol)
   Genes: bin2_SPAdes_re-assembly_contigs.fa_assembly.RAST.CDS.1664

4. Phosphoribosyl-ATP pyrophosphohydrolase (rxn02834_c0), EC 3.6.1.31
   H2O + Phosphoribosyl-ATP -> PPi + 2 H+ + Phosphoribosyl-AMP  (cytosol)
   Genes: bin2_SPAdes_re-assembly_contigs.fa_assembly.RAST.CDS.1658

5. 1-(5-phospho-D-ribosyl)-AMP 1,6-hydrolase (rxn02835_c0), EC 3.5.4.19
   H2O + Phosphoribosyl-AMP <-> phosphoribosylformiminoaicar-phosphate  (cytosol)
   Genes: bin2_SPAdes_re-assembly_contigs.fa_assembly.RAST.CDS.1658

6. N-(5'-Phospho-D-ribosylformimino)-5-amino-1- (5''-phospho-D-ribosyl)-4-imidazolecarboxamide ketol-isomerase (rxn03175_c0), EC 5.3.1.16
   H+ + phosphoribosylformiminoaicar-phosphate <-> phosphoribulosylformimino-AICAR-phosphate  (cytosol)
   Genes: bin2_SPAdes_re-assembly_contigs.fa_assembly.RAST.CDS.1660 and bin2_SPAdes_re-assembly_contigs.fa_assembly.RAST.CDS.1660_mRNA

7. Imidazole-glycerol-3-phosphate synthase (rxn03135_c0), EC 2.4.2.-, 4.1.3.-, 4.3.2.10
   L-Glutamine + phosphoribulosylformimino-AICAR-phosphate -> L-Glutamate + 2 H+ + D-erythro-imidazol-glycerol-phosphate + AICAR  (cytosol)
   Genes: bin2_SPAdes_re-assembly_contigs.fa_assembly.RAST.CDS.1659 and bin2_SPAdes_re-assembly_contigs.fa_assembly.RAST.CDS.1659_mRNA and bin2_SPAdes_re-assembly_contigs.fa_assembly.RAST.CDS.1661_mRNA and bin2_SPAdes_re-assembly_contigs.fa_assembly.RAST.CDS.1661

8. D-erythro-1-(Imidazol-4-yl)glycerol 3-phosphate hydro-lyase (rxn02473_c0), EC 4.2.1.19
   D-erythro-imidazol-glycerol-phosphate -> H2O + imidazole acetol-phosphate  (cytosol)

9. L-Histidinol-phosphate phosphohydrolase (rxn02160_c0), EC 3.1.3.15
   H2O + L-histidinol-phosphate -> Phosphate + L-Histidinol  (cytosol)
   Genes: bin2_SPAdes_re-assembly_contigs.fa_assembly.RAST.CDS.1408_mRNA and bin2_SPAdes_re-assembly_contigs.fa_assembly.RAST.CDS.1408

10. L-Histidinol:NAD+ oxidoreductase (rxn02159_c0), EC 1.1.1.23
   NAD + L-Histidinol <-> NADH + H+ + L-Histidinal  (cytosol)
   Genes: bin2_SPAdes_re-assembly_contigs.fa_assembly.RAST.CDS.1663 and bin2_SPAdes_re-assembly_contigs.fa_assembly.RAST.CDS.1663_mRNA

11. L-Histidinal:NAD+ oxidoreductase (rxn00863_c0), EC 1.1.1.23
   H2O + NAD + L-Histidinal -> NADH + 2 H+ + L-Histidine  (cytosol)
   Genes: bin2_SPAdes_re-assembly_contigs.fa_assembly.RAST.CDS.1663 and bin2_SPAdes_re-assembly_contigs.fa_assembly.RAST.CDS.1663_mRNA

12. L-histidine ammonia-lyase (urocanate-forming) (rxn00867_c0), EC 4.3.1.3
   L-Histidine -> NH3 + Urocanate  (cytosol)
   Genes: bin2_SPAdes_re-assembly_contigs.fa_assembly.RAST.CDS.1597 and bin2_SPAdes_re-assembly_contigs.fa_assembly.RAST.CDS.1597_mRNA

13. 4,5-Dihydro-4-oxo-5-imidazolepropanoate hydro-lyase (rxn02085_c0), EC 4.2.1.49
   H+ + 4-Imidazolone-5-propanoate <-> H2O + Urocanate  (cytosol)
   Genes: bin2_SPAdes_re-assembly_contigs.fa_assembly.RAST.CDS.1983 and bin2_SPAdes_re-assembly_contigs.fa_assembly.RAST.CDS.1983_mRNA

14. 4-imidazolone-5-propanoate amidohydrolase (rxn01642_c0), EC 3.5.2.7
   H2O + H+ + 4-Imidazolone-5-propanoate -> N-Formimino-L-glutamate  (cytosol)
   Genes: bin2_SPAdes_re-assembly_contigs.fa_assembly.RAST.CDS.1598 and bin2_SPAdes_re-assembly_contigs.fa_assembly.RAST.CDS.1598_mRNA

15. Imidazole acetaldehyde:NAD+ oxidoreductase (rxn02853_c0), EC 1.2.1.3
   H2O + NAD + Imidazole acetaldehyde -> NADH + 2 H+ + 4-Imidazoleacetate  (cytosol)
   Genes: bin2_SPAdes_re-assembly_contigs.fa_assembly.RAST.CDS.298 and bin2_SPAdes_re-assembly_contigs.fa_assembly.RAST.CDS.298_mRNA